Amino sugar and nucleotide sugar metabolism - Planococcus sp. MB-3u-03
KEGG pathway plx00520
Organism: Planococcus sp. MB-3u-03 (Prokaryotes > Bacteria > Bacilli > Planococcus)
Derived from the reference map by orthology, which does not show that the pathway is active here.
Class: Metabolism > Glycan biosynthesis and metabolism

UDP-MurNAc biosynthesis, Fru-6P => UDP-MurNAc (module M00995, complete in this genome):
1) D-Fructose 6-phosphate => D-Glucosamine 6-phosphate. L-Glutamine + D-Fructose 6-phosphate <=> L-Glutamate + D-Glucosamine 6-phosphate (R00768, EC 2.6.1.16). Catalysed by glutamine---fructose-6-phosphate transaminase (isomerizing): glmS (CW734_02130).
2) D-Glucosamine 6-phosphate <=> alpha-D-Glucosamine 1-phosphate. alpha-D-Glucosamine 1-phosphate <=> D-Glucosamine 6-phosphate (R02060, EC 5.4.2.10). Catalysed by phosphoglucosamine mutase: CW734_02125.
3) alpha-D-Glucosamine 1-phosphate => N-Acetyl-alpha-D-glucosamine 1-phosphate. Acetyl-CoA + alpha-D-Glucosamine 1-phosphate <=> CoA + N-Acetyl-alpha-D-glucosamine 1-phosphate (R05332, EC 2.3.1.157). Catalysed by bifunctional UDP-N-acetylglucosamine pyrophosphorylase / glucosamine-1-phosphate N-acetyltransferase: glmU (CW734_01435).
4) N-Acetyl-alpha-D-glucosamine 1-phosphate => UDP-N-acetyl-alpha-D-glucosamine. UTP + N-Acetyl-alpha-D-glucosamine 1-phosphate <=> Diphosphate + UDP-N-acetyl-alpha-D-glucosamine (R00416, EC 2.7.7.23). Catalysed by bifunctional UDP-N-acetylglucosamine pyrophosphorylase / glucosamine-1-phosphate N-acetyltransferase: glmU.
5) UDP-N-acetyl-alpha-D-glucosamine => UDP-N-acetyl-3-(1-carboxyvinyl)-D-glucosamine. Phosphoenolpyruvate + UDP-N-acetyl-alpha-D-glucosamine <=> UDP-N-acetyl-3-(1-carboxyvinyl)-D-glucosamine + Orthophosphate (R00660, EC 2.5.1.7). Catalysed by UDP-N-acetylglucosamine 1-carboxyvinyltransferase: murA (CW734_14205), CW734_14335.
6) UDP-N-acetyl-3-(1-carboxyvinyl)-D-glucosamine => UDP-N-acetylmuramate. UDP-N-acetylmuramate + NAD+ <=> UDP-N-acetyl-3-(1-carboxyvinyl)-D-glucosamine + NADH + H+ (R03191, EC 1.3.1.98). Catalysed by UDP-N-acetylmuramate dehydrogenase: CW734_03610. Alternatively: UDP-N-acetylmuramate + NADP+ <=> UDP-N-acetyl-3-(1-carboxyvinyl)-D-glucosamine + NADPH + H+ (R03192, EC 1.3.1.98). Catalysed by UDP-N-acetylmuramate dehydrogenase: CW734_03610.

UDP-Glc biosynthesis, Glc => UDP-Glc (module M00549, complete in this genome):
1) alpha-D-Glucose => alpha-D-Glucose 6-phosphate. ATP + alpha-D-Glucose <=> ADP + alpha-D-Glucose 6-phosphate (R01786, EC 2.7.1.2). Catalysed by glucokinase: CW734_05845.
2) alpha-D-Glucose 6-phosphate <=> D-Glucose 1-phosphate. D-Glucose 1-phosphate <=> alpha-D-Glucose 6-phosphate (R00959, EC 5.4.2.2). Catalysed by phosphoglucomutase: CW734_06610.
3) D-Glucose 1-phosphate <=> UDP-glucose. UTP + D-Glucose 1-phosphate <=> Diphosphate + UDP-glucose (R00289, EC 2.7.7.9). Catalysed by UTP--glucose-1-phosphate uridylyltransferase: galU (CW734_13005).

UDP-Gal biosynthesis, Gal => UDP-Gal (module M00554, complete in this genome):
1) alpha-D-Galactose => alpha-D-Galactose 1-phosphate. ATP + alpha-D-Galactose <=> ADP + alpha-D-Galactose 1-phosphate (R01092, EC 2.7.1.6). Catalysed by galactokinase: CW734_04940.
2) alpha-D-Galactose 1-phosphate <=> UDP-alpha-D-galactose. UDP-glucose + alpha-D-Galactose 1-phosphate <=> D-Glucose 1-phosphate + UDP-alpha-D-galactose (R00955, EC 2.7.7.12). Catalysed by UDPglucose--hexose-1-phosphate uridylyltransferase: galT (CW734_04930).

Further reactions:
* UDP-glucose <=> UDP-alpha-D-galactose (R00291, EC 5.1.3.2). Catalysed by UDP-glucose 4-epimerase: galE (CW734_13510), galE (CW734_04935).
* D-Glucosamine 6-phosphate => D-Fructose 6-phosphate. D-Glucosamine 6-phosphate + H2O <=> D-Fructose 6-phosphate + Ammonia (R00765, EC 3.5.99.6). Catalysed by glucosamine-6-phosphate deaminase: nagB (CW734_13490).
* UDP-N-acetyl-alpha-D-glucosamine <=> UDP-N-acetyl-D-mannosamine (R00420, EC 5.1.3.14). Catalysed by UDP-N-acetylglucosamine 2-epimerase (non-hydrolysing): CW734_14265.
* N-Acetyl-D-glucosamine 6-phosphate => D-Glucosamine 6-phosphate. N-Acetyl-D-glucosamine 6-phosphate + H2O <=> D-Glucosamine 6-phosphate + Acetate (R02059, EC 3.5.1.25). Catalysed by N-acetylglucosamine-6-phosphate deacetylase: nagA (CW734_13495).
* N-Acetyl-D-glucosamine => N-Acetyl-D-glucosamine 6-phosphate. Protein N(pi)-phospho-L-histidine + N-Acetyl-D-glucosamine <=> Protein histidine + N-Acetyl-D-glucosamine 6-phosphate (R05199, EC 2.7.1.193). Catalysed by N-acetylglucosamine PTS system EIICBA or EIICB component: CW734_13500.
* alpha-D-Glucose 6-phosphate <=> beta-D-Fructose 6-phosphate (R02740, EC 5.3.1.9). Catalysed by glucose-6-phosphate isomerase: CW734_09525, CW734_05875.
* alpha-D-Glucose 6-phosphate <=> D-Fructose 6-phosphate (R13199, EC 5.3.1.9). Catalysed by glucose-6-phosphate isomerase: CW734_09525, CW734_05875.
* D-Glucose 1-phosphate <=> ADP-glucose. ATP + D-Glucose 1-phosphate <=> Diphosphate + ADP-glucose (R00948, EC 2.7.7.27). Catalysed by glucose-1-phosphate adenylyltransferase: CW734_02785, CW734_02790.
* D-Glucose 1-phosphate <=> CDP-glucose. CTP + D-Glucose 1-phosphate <=> Diphosphate + CDP-glucose (R00956, EC 2.7.7.33). Catalysed by glucose-1-phosphate cytidylyltransferase: CW734_01150.
* D-Fructose => D-Fructose 6-phosphate. ATP + D-Fructose <=> ADP + D-Fructose 6-phosphate (R00760, EC 2.7.1.4). Catalysed by fructokinase: CW734_13825, CW734_15400, CW734_15535.
* D-Glucose => alpha-D-Glucose 6-phosphate. Protein N(pi)-phospho-L-histidine + D-Glucose <=> Protein histidine + alpha-D-Glucose 6-phosphate (R02738, EC 2.7.1.199). Catalysed by glucose PTS system EIICBA or EIICB component: CW734_04895.

Other genes on the map:
* CW734_13120: nucleotide sugar dehydrogenase [K02474; EC 1.1.1.136, 1.1.1.-]
* CW734_01145: sugar dehydratase [K01709; EC 4.2.1.45]

Modules complete in this genome:
* UDP-Glc biosynthesis, Glc => UDP-Glc (M00549)
* UDP-Gal biosynthesis, Gal => UDP-Gal (M00554)
* UDP-GlcNAc biosynthesis, prokaryotes, Fru-6P => UDP-GlcNAc (M00909)
* UDP-MurNAc biosynthesis, Fru-6P => UDP-MurNAc (M00995)
